AGORA2 Staphylococcus epidermidis VCU071: Xenobiotics metabolism
Organism: Staphylococcus epidermidis VCU071
33 reactions and 31 genes.

reaction | equation | compartment | EC | gene rule | PMID
alcophosphamide:NAD+ oxidoreductase | Aldophosphamide + H+ + NADH <=> Alcophosphamide + NAD+ | cytosol | - | WP_002474078.1 or WP_002474802.1 or SEVCU071_RS03000 or SEVCU071_RS11010 | -
benzene-1,4-dicarboxylate, NADH:oxygen oxidoreductase | 1,4-Benzenedicarboxylic acid + H+ + NADH + O2 => (3S,4R)-3,4-Dihydroxycyclohexa-1,5-diene-1,4-dicarboxylate + NAD+ | cytosol | - | WP_002474367.1 | -
2-carboxybenzaldehyde dehydrogenase | H2O + NAD+ + o-Formylbenzoic acid <=> 2 H+ + NADH + Phthalate | cytosol | - | SEVCU071_RS08355 or WP_002473708.1 | -
Acetyl-CoA:chloramphenicol O3-acetyltransferase | Acetyl-CoA + Chloramphenicol <=> Chloramphenicol 3-acetate + CoA | cytosol | - | SEVCU071_RS09030 or WP_001831747.1 | -
cis-3-Chloro-2-propene-1-ol:NAD+ oxidoreductase | cis-3-Chloro-2-propene-1-ol + NAD+ <=> cis-3-Chloroallyl aldehyde + H+ + NADH | cytosol | - | SEVCU071_RS11010 or SEVCU071_RS03000 or WP_002474802.1 or WP_002474078.1 | -
Cyromazine hydrolase | Cyclopropylmelamine + H2O + H+ <=> N-Cyclopropylammeline + Ammonium | cytosol | - | SEVCU071_RS07435 | -
N-Cyclopropylammeline Hydrolase | N-Cyclopropylammeline + H2O + H+ <=> N-Cyclopropylammelide + Ammonium | cytosol | - | SEVCU071_RS07435 | -
N-Cyclopropylammelide Hydrolase | N-Cyclopropylammelide + H2O + H+ <=> Cyanuric acid + Cyclopropylamine | cytosol | - | SEVCU071_RS07435 | -
Malonyl-CoA:3,4-dichloroaniline N-malonyltransferase | 3,4-Dichloroaniline + Malonyl-CoA <=> N-(3,4-Dichlorophenyl)-malonamate + CoA | cytosol | - | SEVCU071_RS09790 | -
Dichloromethane chloride-lyase (chloride-hydrolysing) | Dichloromethane + H2O <=> 2 Hydrochloric Acid + formaldehyde | cytosol | - | SEVCU071_RS02345 or WP_002474525.1 | -
formaldehyde:NAD+ oxidoreductase (mycothiol-formylating) | formaldehyde + Mycothiol + NAD+ <=> H+ + NADH + S-Formylmycothiol | cytosol | - | SEVCU071_RS08355 or WP_002473708.1 | -
5,6-dihydro-5-fluorouracil amidohydrolase | 5,6-Dihydro-5-fluorouracil + H2O <=> alpha-Fluoro-beta-ureidopropionic acid + H+ | cytosol | - | SEVCU071_RS00425 | -
5-deoxy-5-fluorocytidine aminohydrolase | 5-Deoxy-5-fluorocytidine + H2O + H+ <=> 5-Deoxy-5-fluorouridine + Ammonium | cytosol | - | SEVCU071_RS02175 | -
ATP:5-fluorodeoxyuridine 5-phosphotransferase | 5-Fluorodeoxyuridine + ATP <=> 5-Fluorodeoxyuridine monophosphate + ADP | cytosol | - | WP_002474028.1 | -
5-fluorouridine monophosphate:diphosphate phospho-alpha-D-ribosyl-transferase | 5-Fluorouracil + H+ + 5-Phospho-alpha-D-ribose 1-diphosphate <=> 5-Fluorouridine monophosphate + Diphosphate | cytosol | - | SEVCU071_RS02140 or WP_002474551.1 | -
ATP:guanidinoethyyl-methyl-phosphate phosphotransferase | ATP + Guanidinoethyl methyl phosphate <=> ADP + H+ + N-Phosphoguanidinoethyl methyl phosphate | cytosol | - | SEVCU071_RS00290 | -
2-hydroxybiphenyl-2-sulfinate sulfohydrolase | H2O + 2-(2-Hydroxyphenyl)benzenesulfinate <=> 2-Hydroxybiphenyl + H+ + Sulfite | cytosol | - | WP_002473666.1 | -
Trichloroethanol:NAD+ Oxidoreductase | Chloral Hydrate + H+ + NADH => Trichloroethanol + H2O + NAD+ | cytosol | 1.1.1.1 | WP_002474078.1 or WP_002474802.1 or SEVCU071_RS03000 or SEVCU071_RS11010 | -
4-Hydroxymethylsalicylaldehyde: NAD+ Oxidoreductase | 2-Hydroxy-4-hydroxymethyl-benzaldehyde + H2O + NAD+ <=> 4-Hydroxymethylsalicylate + 2 H+ + NADH | cytosol | - | WP_002473708.1 or SEVCU071_RS08355 | -
1-Hydroxy-2-naphthaldehyde: NAD+ Oxidoreductase | 1-Hydroxy-2-naphthaldehyde + H2O + NAD+ <=> 1-Hydroxy-2-naphthoate + 2 H+ + NADH | cytosol | - | SEVCU071_RS08355 or WP_002473708.1 | -
4-hydroxy-5-phenyltetrahydro-1,3-oxazin-2-one:NAD+ oxidoreductase | 4-Hydroxy-5-phenyltetrahydro-1,3-oxazin-2-one + NAD+ <=> 5-Phenyl-1,3-oxazinane-2,4-dione + H+ + NADH | cytosol | - | WP_002474078.1 or WP_002474802.1 or SEVCU071_RS03000 or SEVCU071_RS11010 | -
ATP:5-methyldeoxycytidine-5-phosphate phosphotransferase | ATP + Deoxy-5-methylcytidylate <=> 5-Methyldeoxycytidine diphosphate + ADP | cytosol | - | pyrH [WP_002439511.1] | -
3-Methylsalicylaldehyde: NAD+ Oxidoreductase | H2O + 2-Hydroxy-3-methylbenzaldehyde + NAD+ <=> 3-Methylsalicylate + 2 H+ + NADH | cytosol | - | SEVCU071_RS08355 or WP_002473708.1 | -
1-Naphthaldehyde: NAD+ Oxidoreductase | 1-Naphthaldehyde + H2O + NAD+ <=> alpha-Naphthoic acid + 2 H+ + NADH | cytosol | - | WP_002473708.1 or SEVCU071_RS08355 | -
2-Naphthaldehyde: NAD+ Oxidoreductase | 2-Naphthaldehyde + H2O + NAD+ <=> beta-Naphthoic acid + 2 H+ + NADH | cytosol | - | SEVCU071_RS08355 or WP_002473708.1 | -
Penicillin hydrolase | H2O + Penicillin <=> H+ + Penicilloic acid | cytosol | - | SEVCU071_RS00425 | -
Pentanamide amidohydrolase | H2O + Pentanamide <=> Valeric Acid + Ammonium | cytosol | - | WP_002473681.1 or WP_002474742.1 or WP_002473713.1 or WP_002474736.1 | -
Penicillin G Hydrolase | H2O + Penicillin G => Benzylpenicilloic acid + H+ | cytosol | - | SEVCU071_RS00425 | -
2-phenyl-1,3-propanediol monocarbamate:NAD+ oxidoreductase | 2-Phenyl-1,3-propanediol monocarbamate + NAD+ <=> 3-Carbamoyl-2-phenylpropionaldehyde + H+ + NADH | cytosol | - | SEVCU071_RS03000 or WP_002474802.1 or WP_002474078.1 or SEVCU071_RS11010 | -
ATP:streptomycin 6-phosphotransferase | ATP + Streptomycin <=> ADP + Streptomycin 6-phosphate | cytosol | - | SEVCU071_RS04870 or SEVCU071_RS04875 | -
trans-3-Chloro-2-propene-1-ol:NAD+ oxidoreductase | NAD+ + trans-3-Chloro-2-propene-1-ol <=> H+ + NADH + trans-3-Chloroallyl aldehyde | cytosol | - | SEVCU071_RS11010 or SEVCU071_RS03000 or WP_002474078.1 or WP_002474802.1 | -
6-thioinosine 5-monophosphate:NAD+ oxidoreductase | 6-Thioinosine 5-monophosphate + H2O + NAD+ <=> 6-Thioxanthine 5-monophosphate + H+ + NADH | cytosol | - | guaB [WP_001829407.1] | -
ATP:viomycin O-phosphotransferase | ATP + Viomycin <=> ADP + H+ + O-Phosphoviomycin | cytosol | - | WP_002473921.1 or WP_002473747.1 or SEVCU071_RS07525 | -

Genes: WP_002474078.1, WP_002474802.1, SEVCU071_RS03000, SEVCU071_RS11010, WP_002474367.1, SEVCU071_RS08355, WP_002473708.1, SEVCU071_RS09030, WP_001831747.1, SEVCU071_RS07435, SEVCU071_RS09790, SEVCU071_RS02345, WP_002474525.1, SEVCU071_RS00425, SEVCU071_RS02175, WP_002474028.1, SEVCU071_RS02140, WP_002474551.1, SEVCU071_RS00290, WP_002473666.1, pyrH, WP_002473681.1, WP_002474742.1, WP_002473713.1, WP_002474736.1, SEVCU071_RS04870, SEVCU071_RS04875, guaB, WP_002473921.1, WP_002473747.1, SEVCU071_RS07525